Amino acids and related molecules in an organism or community that the file does not name
Subsystem of SRR9220424.asm1 (Gibbons-Lab/2021_microbiome_course_data), a genome-scale metabolic model of an organism or community that the file does not name. It holds 17 reactions and 12 genes.
The model file names no subsystems; reactions are grouped by the subsystem or pathway that their identifiers have in BiGG, VMH, KEGG or MetaCyc, so a group may be only a fragment of its pathway.

reaction | equation | compartment | EC | gene rule | PMID
APATi: Tetrahydrodipicolinate acetyltransferase | Acetyl-CoA + H2O + 2,3,4,5-Tetrahydrodipicolinate ⇌ N Acetyl L 2 amino 6 oxopimelate + CoA | cytosol | 2.3.1.-, 2.3.1.89 | - | -
APTA1i: Acetyl L L diaminopimelate aminotransferase | N Acetyl L 2 amino 6 oxopimelate + L-Glutamate → N6 Acetyl LL 2 6 diaminopimelate + 2-Oxoglutarate | cytosol | - | k79_435_9 | -
ADPDA: N6 acetyl LL 2 6 diaminoheptanedioate amidohydrolase | N6 Acetyl LL 2 6 diaminopimelate + H2O ⇌ LL-2,6-Diaminoheptanedioate + Acetate | cytosol | - | k79_522_6 | -
HSTPTr: Histidinol phosphate transaminase | L-Glutamate + 3-(Imidazol-4-yl)-2-oxopropyl phosphate ⇌ 2-Oxoglutarate + L-Histidinol phosphate | cytosol | 2.6.1.9 | k79_527_16 or k79_92_5 | -
DHAD3: Dihydroxy acid dehydratase  2 3 dihydroxy 3 methylpentanoate | (R)-2,3-Dihydroxy-3-methylpentanoate → R 2 Oxo 3 methylpentanoate + H2O | cytosol | - | k79_341_6 | -
ILEDHr: Isoleucine dehydrogenase | H2O + L-Isoleucine + NAD+ ⇌ R 2 Oxo 3 methylpentanoate + H+ + NADH + Ammonium | cytosol | 1.4.1.20, 1.4.1.9 | - | -
HIBHr: 3 hydroxyisobutyryl CoA hydrolase | H2O + S 3 Hydroxyisobutyryl CoA C25H38N7O18P3S → 3-Hydroxy-2-methylpropanoate + CoA + 2 H+ | cytosol | 3.1.2.4 | - | -
IG3PS_1: Imidazole glycerol 3 phosphate synthase | L-Glutamine + 5-[(5-phospho-1-deoxyribulos-1-ylamino)methylideneamino]-1-(5-phosphoribosyl)imidazole-4-carboxamide → 5-Amino-1-(5-Phospho-D-ribosyl)imidazole-4-carboxamide + D-erythro-1-(Imidazol-4-yl)glycerol 3-phosphate + L-Glutamate + H+ | cytosol | 2.4.2.-, 4.1.3.- | k79_92_4 or (k79_92_4 and k79_92_5) | -
IGPDH_1: Imidazoleglycerol phosphate dehydratase | D-erythro-1-(Imidazol-4-yl)glycerol 3-phosphate → H2O + 3-(Imidazol-4-yl)-2-oxopropyl phosphate | cytosol | 4.2.1.19 | k79_522_4 | -
ORNTAC_1: Ornithine transacetylase | N2-Acetyl-L-ornithine + L-Glutamate ⇌ N-Acetyl-L-glutamate + L Ornithine | cytosol | 2.3.1.35 | k79_477_8 | -
OCBT_1: Ornithine carbamoyltransferase | Carbamoyl phosphate + L Ornithine ⇌ L-Citrulline + H+ + Phosphate | cytosol | 2.1.3.3 | k79_19_21 | -
METSR_R1: L methionine R oxide reductase  trdrd | L methionine R oxide + Reduced thioredoxin → H2O + L-Methionine + Oxidized thioredoxin | cytosol | - | - | -
METSR_S1: L methionine S oxide reductase  trdrd | L Methionine S oxide + Reduced thioredoxin → H2O + L-Methionine + Oxidized thioredoxin | cytosol | 1.8.4.13, 1.8.4.14 | - | -
PRAMPC_1: Phosphoribosyl AMP cyclohydrolase | H2O + 1-(5-Phosphoribosyl)-AMP → 1-(5-Phosphoribosyl)-5-[(5-phosphoribosylamino)methylideneamino]imidazole-4-carboxamide | cytosol | 3.5.4.19 | k79_522_5 | -
SALADC2: Sulfinoalanine decarboxylase | L-Cysteate + H+ → CO2 + Taurine | cytosol | 4.1.1.15, 4.1.1.29 | - | -
TRPAS1: Tryptophanase  L cysteine | L-Cysteine + H2O → Hydrogen sulfide + Ammonium + Pyruvate | cytosol | 4.4.1.1, 4.4.1.28, 4.4.1.8 | k79_527_32 | -
UNK5: 2 keto 4 methylthiobutyrate transamination | 2-keto-4-methylthiobutyrate + L-Aspartate → L-Methionine + Oxaloacetate | cytosol | - | k79_288_1 | -

Genes: k79_522_6, k79_435_9, k79_341_6, k79_527_16, k79_92_5, k79_92_4, k79_522_4, k79_19_21, k79_477_8, k79_522_5, k79_527_32, k79_288_1